Metabolic pathways - Halorhodospira halophila (part 6 of 7)
KEGG pathway hha01100
Organism: Halorhodospira halophila (Prokaryotes > Bacteria > other Gammaproteobacteria > Halorhodospira)
Projected from a reference pathway through KEGG orthologs, so not all of it need apply to this organism.

Further reactions
- L-Glutamate <=> L-Glutamine. L-Glutamine + H2O <=> L-Glutamate + Ammonia (R00256, EC 6.3.5.5). Catalysed by carbamoyl-phosphate synthase large subunit: Hhal_1775; carbamoyl-phosphate synthase small subunit: Hhal_1776.
- 2-Oxoglutarate <=> L-Glutamate. 2 L-Glutamate + NADP+ <=> L-Glutamine + 2-Oxoglutarate + NADPH + H+ (R00114, EC 1.4.1.13). Catalysed by glutamate synthase (NADPH) large chain: Hhal_1056, Hhal_1617; glutamate synthase (NADPH) small chain: Hhal_1057, Hhal_1616.
- L-Glutamate <=> (S)-1-Pyrroline-5-carboxylate. (S)-1-Pyrroline-5-carboxylate + NAD+ + 2 H2O <=> L-Glutamate + NADH + H+ (R00707, EC 1.2.1.88). Catalysed by RHH-type transcriptional regulator, proline utilization regulon repressor / proline dehydrogenase / delta 1-pyrroline-5-carboxylate dehydrogenase: Hhal_0555.
- 2-Oxoglutarate <=> L-Glutamate. L-Glutamate + NAD+ + H2O <=> 2-Oxoglutarate + Ammonia + NADH + H+ (R00243, EC 1.4.1.2). Catalysed by glutamate dehydrogenase: Hhal_1031.
- (4R)-4-Hydroxy-2-oxoglutarate <=> L-erythro-4-Hydroxyglutamate. L-erythro-4-Hydroxyglutamate + 2-Oxoglutarate <=> (4R)-4-Hydroxy-2-oxoglutarate + L-Glutamate (R05052, EC 2.6.1.1). Catalysed by aspartate aminotransferase: Hhal_0543.
- L-erythro-4-Hydroxyglutamate <=> L-1-Pyrroline-3-hydroxy-5-carboxylate. L-1-Pyrroline-3-hydroxy-5-carboxylate + NAD+ + 2 H2O <=> L-erythro-4-Hydroxyglutamate + NADH + H+ (R04444, EC 1.2.1.88). Catalysed by RHH-type transcriptional regulator, proline utilization regulon repressor / proline dehydrogenase / delta 1-pyrroline-5-carboxylate dehydrogenase: Hhal_0555.
- L-erythro-4-Hydroxyglutamate <=> L-1-Pyrroline-3-hydroxy-5-carboxylate. L-1-Pyrroline-3-hydroxy-5-carboxylate + NADP+ + 2 H2O <=> L-erythro-4-Hydroxyglutamate + NADPH + H+ (R04445, EC 1.2.1.88). Catalysed by RHH-type transcriptional regulator, proline utilization regulon repressor / proline dehydrogenase / delta 1-pyrroline-5-carboxylate dehydrogenase: Hhal_0555.
- L-erythro-4-Hydroxyglutamate <=> L-4-Hydroxyglutamate semialdehyde. L-erythro-4-Hydroxyglutamate + NADH + H+ <=> L-4-Hydroxyglutamate semialdehyde + NAD+ + H2O (R05051, EC 1.2.1.88). Catalysed by RHH-type transcriptional regulator, proline utilization regulon repressor / proline dehydrogenase / delta 1-pyrroline-5-carboxylate dehydrogenase: Hhal_0555.
- (4R)-4-Hydroxy-2-oxoglutarate <=> L-erythro-4-Hydroxyglutamate. D-Aspartate + (4R)-4-Hydroxy-2-oxoglutarate <=> Oxaloacetate + L-erythro-4-Hydroxyglutamate (R05053, EC 2.6.1.21). Catalysed by D-alanine transaminase: Hhal_1013.
- Glyoxylate <=> Glycolate. Glycolate + Acceptor <=> Glyoxylate + Reduced acceptor (R00476, EC 1.1.99.14). Catalysed by glycolate dehydrogenase FAD-linked subunit: Hhal_0221; glycolate dehydrogenase FAD-binding subunit: Hhal_0222; glycolate dehydrogenase iron-sulfur subunit: Hhal_0223.
- Ammonia <=> Hydroxylamine. Ammonia + NAD+ + H2O <=> Hydroxylamine + NADH + H+ (R00143, EC 1.7.99.1). Catalysed by hydroxylamine reductase: Hhal_2222.
- Acetate <=> Acetyl adenylate. ATP + Acetate <=> Diphosphate + Acetyl adenylate (R00316, EC 6.2.1.1). Catalysed by acetyl-CoA synthetase: Hhal_0180, Hhal_1895.
- Acetyl adenylate <=> Acetyl-CoA. Acetyl adenylate + CoA <=> AMP + Acetyl-CoA (R00236, EC 6.2.1.1). Catalysed by acetyl-CoA synthetase: Hhal_0180, Hhal_1895.
- Acetyl phosphate <=> Acetate. Acetyl phosphate + H2O <=> Acetate + Orthophosphate (R00317, EC 3.6.1.7). Catalysed by acylphosphatase: Hhal_0703.
- L-Cysteate <=> 3-Sulfopyruvate. L-Cysteate + 2-Oxoglutarate <=> 3-Sulfopyruvate + L-Glutamate (R02433, EC 2.6.1.1). Catalysed by aspartate aminotransferase: Hhal_0543.
- Pyruvate <=> D-Alanine. D-Alanine + 2-Oxoglutarate <=> Pyruvate + D-Glutamate (R01148, EC 2.6.1.21). Catalysed by D-alanine transaminase: Hhal_1013.
- D-Alanine <=> D-Alanyl-D-alanine. ATP + 2 D-Alanine <=> ADP + Orthophosphate + D-Alanyl-D-alanine (R01150, EC 6.3.2.4). Catalysed by D-alanine-D-alanine ligase: Hhal_1501, Hhal_2088.
- Pyruvate <=> D-Alanine. D-Amino acid + Pyruvate <=> 2-Oxo acid + D-Alanine (R01344, EC 2.6.1.21). Catalysed by D-alanine transaminase: Hhal_1013.
- Pyruvate <=> Mercaptopyruvate. Mercaptopyruvate + Thioredoxin <=> Hydrogen sulfide + Pyruvate + Thioredoxin disulfide (R03105, EC 2.8.1.2). Catalysed by thiosulfate/3-mercaptopyruvate sulfurtransferase: Hhal_0224.
- 3-Sulfinylpyruvate <=> 3-Sulfino-L-alanine. 3-Sulfino-L-alanine + 2-Oxoglutarate <=> 3-Sulfinylpyruvate + L-Glutamate (R02619, EC 2.6.1.1). Catalysed by aspartate aminotransferase: Hhal_0543.
- Mercaptopyruvate <=> L-Cysteine. L-Cysteine + 2-Oxoglutarate <=> Mercaptopyruvate + Glutamate (R00896, EC 2.6.1.1). Catalysed by aspartate aminotransferase: Hhal_0543.
- Phosphoenolpyruvate <=> Pyruvate. Nucleoside triphosphate + Pyruvate <=> NDP + Phosphoenolpyruvate (R02320, EC 2.7.1.40). Catalysed by pyruvate kinase: Hhal_1040.
- Oxaloacetate <=> L-Aspartate. L-Aspartate + H2O + Oxygen <=> Oxaloacetate + Ammonia + Hydrogen peroxide (R00357, EC 1.4.3.16). Catalysed by L-aspartate oxidase: Hhal_0041.
- Glycine <=> N,N-Dimethylglycine. 2 S-Adenosyl-L-methionine + Glycine <=> 2 S-Adenosyl-L-homocysteine + N,N-Dimethylglycine (R10060, EC 2.1.1.156). Catalysed by glycine/sarcosine N-methyltransferase: Hhal_1068, Hhal_1678.
- Glyoxylate <=> Glycolate. Glycolate + NAD+ <=> Glyoxylate + NADH + H+ (R00717, EC 1.1.1.29). Catalysed by glycerate dehydrogenase: Hhal_0010.
- 2-Oxoglutarate <=> Succinyl-CoA. 2-Oxoglutarate + CoA + NAD+ <=> Succinyl-CoA + CO2 + NADH + H+ (R08549, EC 1.2.1.105). Catalysed by 2-oxoglutarate dehydrogenase E1 component: Hhal_1086; dihydrolipoyl dehydrogenase: Hhal_0645, Hhal_1035, Hhal_1084; 2-oxoglutarate dehydrogenase E2 component (dihydrolipoamide succinyltransferase): Hhal_1085.
- 5'-Methylthioadenosine <=> 5'-S-Methyl-5'-thioinosine. 5'-Methylthioadenosine + H2O <=> 5'-S-Methyl-5'-thioinosine + Ammonia (R09660, EC 3.5.4.31). Catalysed by 5-methylthioadenosine/S-adenosylhomocysteine deaminase: Hhal_0574.
- 5'-S-Methyl-5'-thioinosine <=> S-Methyl-5-thio-D-ribose 1-phosphate. 5'-S-Methyl-5'-thioinosine + Orthophosphate <=> Hypoxanthine + S-Methyl-5-thio-D-ribose 1-phosphate (R09668, EC 2.4.2.44). Catalysed by 5'-methylthioinosine phosphorylase: Hhal_1259.
- D-Phenylalanine <=> Phenylpyruvate. D-Phenylalanine + H2O + Quinone <=> Phenylpyruvate + Ammonia + Hydroquinone (R01374, EC 1.4.5.1). Catalysed by D-amino-acid dehydrogenase: Hhal_1817.
- D-Phenylalanine <=> Phenylpyruvate. D-Phenylalanine + 2-Oxoglutarate <=> Phenylpyruvate + D-Glutamate (R01582, EC 2.6.1.21). Catalysed by D-alanine transaminase: Hhal_1013.
- L-Phenylalanine <=> 2-Phenylacetamide. L-Phenylalanine + Oxygen <=> 2-Phenylacetamide + CO2 (R00698, EC 1.11.1.21). Catalysed by catalase-peroxidase: Hhal_0547.
- 4-Coumaryl alcohol <=> p-Hydroxyphenyl lignin (R04007, EC 1.11.1.21). Catalysed by catalase-peroxidase: Hhal_0547.
- Coniferyl alcohol <=> Guaiacyl lignin (R02596, EC 1.11.1.21). Catalysed by catalase-peroxidase: Hhal_0547.
- Sinapyl alcohol <=> Syringyl lignin (R03919, EC 1.11.1.21). Catalysed by catalase-peroxidase: Hhal_0547.
- Itaconate <=> Itaconyl-CoA. ATP + Itaconate + CoA <=> ADP + Orthophosphate + Itaconyl-CoA (R02404, EC 6.2.1.5). Catalysed by succinyl-CoA synthetase alpha subunit: Hhal_2239; succinyl-CoA synthetase beta subunit: Hhal_2240.
- D-Fructose 6-phosphate <=> D-Fructose 1,6-bisphosphate. Diphosphate + D-Fructose 6-phosphate <=> Orthophosphate + D-Fructose 1,6-bisphosphate (R00764, EC 2.7.1.90). Catalysed by ATP-dependent phosphofructokinase / diphosphate-dependent phosphofructokinase: Hhal_2318.
- D-Ribulose 5-phosphate <=> D-Ribulose. ATP + D-Ribulose <=> ADP + D-Ribulose 5-phosphate (R01526, EC 2.7.1.47). Catalysed by D-ribulokinase: Hhal_0926.
- GTP <=> GMP. GTP + H2O <=> GMP + Diphosphate (R00426, EC 3.6.1.9). Catalysed by nucleoside triphosphate diphosphatase: Hhal_0129.
- GTP <=> Guanosine 3'-diphosphate 5'-triphosphate. ATP + GTP <=> AMP + Guanosine 3'-diphosphate 5'-triphosphate (R00429, EC 2.7.6.5). Catalysed by GTP pyrophosphokinase: Hhal_1740; GTP diphosphokinase / guanosine-3',5'-bis(diphosphate) 3'-diphosphatase: Hhal_0969.
- Guanosine 3'-diphosphate 5'-triphosphate <=> Guanosine 3',5'-bis(diphosphate). Guanosine 3'-diphosphate 5'-triphosphate + H2O <=> Guanosine 3',5'-bis(diphosphate) + Orthophosphate (R03409, EC 3.6.1.11, 3.6.1.40). Catalysed by exopolyphosphatase / guanosine-5'-triphosphate,3'-diphosphate pyrophosphatase: Hhal_0215.
- Guanosine 3',5'-bis(diphosphate) <=> GDP. Guanosine 3',5'-bis(diphosphate) + H2O <=> GDP + Diphosphate (R00336, EC 3.1.7.2). Catalysed by GTP diphosphokinase / guanosine-3',5'-bis(diphosphate) 3'-diphosphatase: Hhal_0969.
- GDP <=> GTP. GTP + Pyruvate <=> GDP + Phosphoenolpyruvate (R00430, EC 2.7.1.40). Catalysed by pyruvate kinase: Hhal_1040.
- GTP <=> 3',5'-Cyclic GMP. GTP <=> 3',5'-Cyclic GMP + Diphosphate (R00434, EC 4.6.1.1). Catalysed by adenylate cyclase: Hhal_0302, Hhal_1263, Hhal_1889.
- Guanine <=> GMP. GMP + Diphosphate <=> Guanine + 5-Phospho-alpha-D-ribose 1-diphosphate (R01229, EC 2.4.2.8). Catalysed by hypoxanthine phosphoribosyltransferase: Hhal_1260.
- Xanthine <=> Xanthosine 5'-phosphate. Xanthosine 5'-phosphate + Diphosphate <=> Xanthine + 5-Phospho-alpha-D-ribose 1-diphosphate (R02142, EC 2.4.2.8). Catalysed by hypoxanthine phosphoribosyltransferase: Hhal_1260.
- Xanthosine 5'-phosphate <=> Xanthosine. Xanthosine 5'-phosphate + H2O <=> Xanthosine + Orthophosphate (R02719, EC 3.1.3.5). Catalysed by 5'/3'-nucleotidase: Hhal_1431.
- dGTP <=> dGMP. dGTP + H2O <=> dGMP + Diphosphate (R01855, EC 3.6.1.-). Catalysed by XTP/dITP diphosphohydrolase: Hhal_0972.
- dGTP <=> Deoxyguanosine. dGTP + H2O <=> Deoxyguanosine + Triphosphate (R01856, EC 3.1.5.1). Catalysed by dGTPase: Hhal_2256.
- Deoxyguanosine <=> dGMP. dGMP + H2O <=> Deoxyguanosine + Orthophosphate (R01968, EC 3.1.3.5). Catalysed by 5'/3'-nucleotidase: Hhal_1431.
- Dihydrofolate <=> Folate. Dihydrofolate + NAD+ <=> Folate + NADH + H+ (R02235, EC 1.5.1.3). Catalysed by dihydrofolate reductase: Hhal_2048.
- Folate <=> Tetrahydrofolate. Tetrahydrofolate + 2 NAD+ <=> Folate + 2 NADH + 2 H+ (R00937, EC 1.5.1.3). Catalysed by dihydrofolate reductase: Hhal_2048.
- Folinic acid <=> 5,10-Methenyltetrahydrofolate. ATP + Folinic acid + H+ <=> ADP + Orthophosphate + 5,10-Methenyltetrahydrofolate (R02301, EC 6.3.3.2). Catalysed by 5-formyltetrahydrofolate cyclo-ligase: Hhal_1181.
- Tetrahydrofolate <=> 10-Formyltetrahydrofolate. L-Methionyl-tRNA + 10-Formyltetrahydrofolate <=> Tetrahydrofolate + N-Formylmethionyl-tRNA (R03940, EC 2.1.2.9). Catalysed by methionyl-tRNA formyltransferase: Hhal_2322.
- Tetrahydrofolate <=> 5,10-Methenyltetrahydrofolate. 5'-Phosphoribosylglycinamide + 5,10-Methenyltetrahydrofolate + H2O <=> 5'-Phosphoribosyl-N-formylglycinamide + Tetrahydrofolate (R04326, EC 2.1.2.2). Catalysed by phosphoribosylglycinamide formyltransferase 1: Hhal_0711.
- Folate <=> Tetrahydrofolate. Tetrahydrofolate + 2 NADP+ <=> Folate + 2 NADPH + 2 H+ (R00940, EC 1.5.1.3). Catalysed by dihydrofolate reductase: Hhal_2048.
- Dihydrofolate <=> Folate. Dihydrofolate + NADP+ <=> Folate + NADPH + H+ (R02236, EC 1.5.1.3). Catalysed by dihydrofolate reductase: Hhal_2048.
- L-Methionine <=> Methanethiol. O-Acetyl-L-homoserine + Methanethiol <=> L-Methionine + Acetate (R00651, EC 2.5.1.49). Catalysed by O-acetylhomoserine (thiol)-lyase: Hhal_2153.
- Hydrogen sulfide <=> Thiosulfate. Thiosulfate + Menaquinol <=> Sulfite + Hydrogen sulfide + Menaquinone (R10149, EC 1.8.5.5). Catalysed by thiosulfate reductase / polysulfide reductase chain A: Hhal_1166.
- Thiosulfate <=> Sulfite. Thiosulfate + Cyanide ion <=> Sulfite + Thiocyanate (R01931, EC 2.8.1.1). Catalysed by thiosulfate/3-mercaptopyruvate sulfurtransferase: Hhal_0224.
- P1,P4-Bis(5'-adenosyl)tetraphosphate <=> ADP. P1,P4-Bis(5'-adenosyl)tetraphosphate + H2O <=> 2 ADP (R00125, EC 3.6.1.41). Catalysed by bis(5'-nucleosyl)-tetraphosphatase (symmetrical): Hhal_1197.
- AMP <=> Adenosine. ATP + Adenosine <=> ADP + AMP (R00185, EC 2.7.1.20). Catalysed by adenosine kinase: Hhal_1195.
- Adenosine <=> Adenine. Adenosine + Orthophosphate <=> Adenine + alpha-D-Ribose 1-phosphate (R01561, EC 2.4.2.1). Catalysed by purine-nucleoside/S-methyl-5'-thioadenosine phosphorylase / adenosine deaminase: Hhal_2234.
- P1,P4-Bis(5'-adenosyl)tetraphosphate <=> ATP. P1,P4-Bis(5'-adenosyl)tetraphosphate + H2O <=> ATP + AMP (R00184, EC 3.6.1.17). Catalysed by bis(5'-nucleosidyl)-tetraphosphatase: Hhal_1059.
- ATP <=> AMP. ATP + H2O <=> AMP + Diphosphate (R00087, EC 3.6.1.9). Catalysed by nucleoside triphosphate diphosphatase: Hhal_0129.
- ATP <=> 3',5'-Cyclic AMP. ATP <=> 3',5'-Cyclic AMP + Diphosphate (R00089, EC 4.6.1.1). Catalysed by adenylate cyclase: Hhal_0302, Hhal_1263, Hhal_1889.
- dATP <=> dADP. dATP + Pyruvate <=> dADP + Phosphoenolpyruvate (R01138, EC 2.7.1.40). Catalysed by pyruvate kinase: Hhal_1040.
- dADP <=> dAMP. ATP + dAMP <=> ADP + dADP (R01547, EC 2.7.4.3). Catalysed by adenylate kinase: Hhal_1784.
- dAMP <=> Deoxyadenosine. dAMP + H2O <=> Deoxyadenosine + Orthophosphate (R02088, EC 3.1.3.5). Catalysed by 5'/3'-nucleotidase: Hhal_1431.
- Sulfite <=> Sulfate. Sulfite + Quinone + H2O <=> Sulfate + Hydroquinone (R11487, EC 1.8.5.6). Catalysed by sulfite dehydrogenase (quinone) subunit SoeA: Hhal_1936; sulfite dehydrogenase (quinone) subunit SoeB: Hhal_1935; sulfite dehydrogenase (quinone) subunit SoeC: Hhal_1934.
- S-Methyl-5-thio-D-ribulose 1-phosphate <=> S-Methyl-1-thio-D-xylulose 5-phosphate (R12718, EC 5.3.3.23). Catalysed by S-methyl-5-thioribulose 1-phosphate isomerase: Hhal_0467.
- S-Methyl-1-thio-D-xylulose 5-phosphate <=> 1-Deoxy-D-xylulose 5-phosphate. S-Methyl-1-thio-D-xylulose 5-phosphate + Glutathione <=> 1-Deoxy-D-xylulose 5-phosphate + S-(Methylsulfanyl)glutathione (R12946, EC 2.8.4.6). Catalysed by S-methyl-1-thioxylulose 5-phosphate methylthiotransferase: Hhal_0468.
- Cob(I)yrinate a,c diamide <=> Adenosyl cobyrinate a,c diamide. Cob(I)yrinate a,c diamide + ATP <=> Adenosyl cobyrinate a,c diamide + Triphosphate (R05220, EC 2.5.1.17). Catalysed by cob(I)alamin adenosyltransferase: Hhal_1925; cob(I)alamin adenosyltransferase: Hhal_1908.
- Phytyl diphosphate <=> Geranylgeranyl diphosphate. Geranylgeranyl diphosphate + 3 H+ + 3 NADPH <=> Phytyl diphosphate + 3 NADP+ (R02063, EC 1.3.1.83). Catalysed by geranylgeranyl diphosphate/geranylgeranyl-bacteriochlorophyllide a reductase: Hhal_1602.
- IMP <=> Hypoxanthine. IMP + Diphosphate <=> Hypoxanthine + 5-Phospho-alpha-D-ribose 1-diphosphate (R01132, EC 2.4.2.8). Catalysed by hypoxanthine phosphoribosyltransferase: Hhal_1260.
- all-trans-Neurosporene <=> Chloroxanthin. all-trans-Neurosporene + H2O <=> Chloroxanthin (R07532, EC 4.2.1.131). Catalysed by carotenoid 1,2-hydratase: Hhal_1615.
- Chloroxanthin <=> 3,4-Dihydrospheroidene. Chloroxanthin + S-Adenosyl-L-methionine <=> 3,4-Dihydrospheroidene + S-Adenosyl-L-homocysteine (R07533, EC 2.1.1.210). Catalysed by demethylspheroidene O-methyltransferase: Hhal_1612.
- Chloroxanthin <=> Demethylspheroidene (R07534, EC 1.3.99.27). Catalysed by 1-hydroxycarotenoid 3,4-desaturase: Hhal_1614.
- Demethylspheroidene <=> Spheroidene. Demethylspheroidene + S-Adenosyl-L-methionine <=> Spheroidene + S-Adenosyl-L-homocysteine (R07535, EC 2.1.1.210). Catalysed by demethylspheroidene O-methyltransferase: Hhal_1612.
- Spheroidene <=> Hydroxyspheroidene. Spheroidene + H2O <=> Hydroxyspheroidene (R07536, EC 4.2.1.131). Catalysed by carotenoid 1,2-hydratase: Hhal_1615.
- Spheroidenone <=> Hydroxyspheroidenone. Spheroidenone + H2O <=> Hydroxyspheroidenone (R07539, EC 4.2.1.131). Catalysed by carotenoid 1,2-hydratase: Hhal_1615.
- Dimethylallyl diphosphate <=> tRNA containing 6-isopentenyladenosine. Dimethylallyl diphosphate + tRNA adenine <=> Diphosphate + tRNA containing 6-isopentenyladenosine (R01122, EC 2.5.1.75). Catalysed by tRNA dimethylallyltransferase: Hhal_0667.
- D-Fructose <=> D-Fructose 1-phosphate. ATP + D-Fructose <=> ADP + D-Fructose 1-phosphate (R00866, EC 2.7.1.3). Catalysed by ketohexokinase: Hhal_0921.
- D-Fructose 1-phosphate <=> Glycerone phosphate. D-Fructose 1-phosphate <=> Glycerone phosphate + D-Glyceraldehyde (R02568, EC 4.1.2.13). Catalysed by fructose-bisphosphate aldolase, class II: Hhal_1039.
- D-Mannose <=> D-Mannose 6-phosphate. Protein N(pi)-phospho-L-histidine + D-Mannose <=> Protein histidine + D-Mannose 6-phosphate (R02630, EC 2.7.1.191). Catalysed by mannose PTS system EIIA component: Hhal_2131.
- beta-D-Glucose <=> beta-D-Glucose 6-phosphate. ATP + beta-D-Glucose <=> ADP + beta-D-Glucose 6-phosphate (R01600, EC 2.7.1.2). Catalysed by glucokinase: Hhal_1119.
- CTP <=> CMP. CTP + H2O <=> CMP + Diphosphate (R00515, EC 3.6.1.9, 3.6.1.-). Catalysed by nucleoside triphosphate diphosphatase: Hhal_0129; nucleoside triphosphate pyrophosphatase: Hhal_2138.
- CMP <=> Cytidine. CMP + H2O <=> Cytidine + Orthophosphate (R00511, EC 3.1.3.5). Catalysed by 5'/3'-nucleotidase: Hhal_1431.
- CDP <=> CMP. ATP + CMP <=> ADP + CDP (R00512, EC 2.7.4.25). Catalysed by CMP/dCMP kinase: Hhal_0564.
- dCTP <=> dUTP. dCTP + H2O <=> dUTP + Ammonia (R02325, EC 3.5.4.13). Catalysed by dCTP deaminase: Hhal_0713.
- dUDP <=> dUMP. ATP + dUMP <=> ADP + dUDP (R02098, EC 2.7.4.9). Catalysed by dTMP kinase: Hhal_0006.
- D-Lysine <=> 6-Amino-2-oxohexanoate. D-Lysine + 2-Oxo acid <=> 6-Amino-2-oxohexanoate + D-Amino acid (R02851, EC 2.6.1.21). Catalysed by D-alanine transaminase: Hhal_1013.
- L-Serine <=> 5,10-Methylenetetrahydromethanopterin. L-Serine + 5,6,7,8-Tetrahydromethanopterin <=> 5,10-Methylenetetrahydromethanopterin + Glycine + H2O (R09099, EC 2.1.2.1). Catalysed by glycine hydroxymethyltransferase: Hhal_0902.
- N-Acetyl-D-glucosamine <=> N-Acetyl-alpha-D-glucosamine 1-phosphate. N-Acetyl-D-glucosamine + ATP <=> N-Acetyl-alpha-D-glucosamine 1-phosphate + ADP (R08968, EC 2.7.1.162, 2.7.1.-). Catalysed by N-acetylmuramate 1-kinase: Hhal_1019.
- Chitobiose <=> N-Acetyl-D-glucosamine. Chitobiose + H2O <=> 2 N-Acetyl-D-glucosamine (R00022, EC 3.2.1.52). Catalysed by beta-N-acetylhexosaminidase: Hhal_1261.
- Uroporphyrinogen I <=> Coproporphyrinogen I. Uroporphyrinogen I <=> Coproporphyrinogen I + 4 CO2 (R04972, EC 4.1.1.37). Catalysed by uroporphyrinogen decarboxylase: Hhal_1058.
- Protoporphyrin <=> Magnesium protoporphyrin. ATP + Protoporphyrin + Magnesium cation + H2O <=> ADP + Orthophosphate + Magnesium protoporphyrin + 2 H+ (R03877, EC 6.6.1.1). Catalysed by magnesium chelatase subunit H: Hhal_1635; magnesium chelatase subunit D: Hhal_1621; magnesium chelatase subunit I: Hhal_1622.
- Magnesium protoporphyrin <=> Magnesium protoporphyrin monomethyl ester. S-Adenosyl-L-methionine + Magnesium protoporphyrin <=> S-Adenosyl-L-homocysteine + Magnesium protoporphyrin monomethyl ester (R04237, EC 2.1.1.11). Catalysed by magnesium-protoporphyrin O-methyltransferase: Hhal_1633.
- Divinylprotochlorophyllide <=> Protochlorophyllide. Divinylprotochlorophyllide + 2 H+ <=> Protochlorophyllide (R06271). Catalysed by divinyl protochlorophyllide a 8-vinyl-reductase: Hhal_1626.
- Chlorophyllide <=> Chlorophyll a. Chlorophyllide + Phytyl diphosphate <=> Chlorophyll a + Diphosphate (R06284, EC 2.5.1.62). Catalysed by chlorophyll/bacteriochlorophyll a synthase: Hhal_1600.
- Protochlorophyllide <=> Chlorophyllide. Chlorophyllide + Oxidized ferredoxin + 2 ADP + 2 Orthophosphate <=> Protochlorophyllide + Reduced ferredoxin + 2 ATP + 2 H2O (R06282, EC 1.3.7.7). Catalysed by light-independent protochlorophyllide reductase subunit L: Hhal_1634; light-independent protochlorophyllide reductase subunit N: Hhal_1637; light-independent protochlorophyllide reductase subunit B: Hhal_1636.
- Hydroxyproline <=> L-1-Pyrroline-3-hydroxy-5-carboxylate. Hydroxyproline + NAD+ <=> L-1-Pyrroline-3-hydroxy-5-carboxylate + NADH + H+ (R03291, EC 1.5.1.2). Catalysed by pyrroline-5-carboxylate reductase: Hhal_0946.
- Hydroxyproline <=> L-1-Pyrroline-3-hydroxy-5-carboxylate. Hydroxyproline + NADP+ <=> L-1-Pyrroline-3-hydroxy-5-carboxylate + NADPH + H+ (R03293, EC 1.5.1.2). Catalysed by pyrroline-5-carboxylate reductase: Hhal_0946.
- alpha-D-Ribose 1-phosphate <=> D-Ribose 5-phosphate (R01057, EC 5.4.2.2). Catalysed by phosphomannomutase / phosphoglucomutase: Hhal_2297.
- UMP <=> UTP. UTP + H2O <=> UMP + Diphosphate (R00662, EC 3.6.1.9, 3.6.1.-). Catalysed by nucleoside triphosphate diphosphatase: Hhal_0129; nucleoside triphosphate pyrophosphatase: Hhal_2138.
- UMP <=> Uridine. UMP + H2O <=> Uridine + Orthophosphate (R00963, EC 3.1.3.5). Catalysed by 5'/3'-nucleotidase: Hhal_1431.
- UMP <=> Uracil. UMP + Diphosphate <=> Uracil + 5-Phospho-alpha-D-ribose 1-diphosphate (R00966, EC 2.4.2.9). Catalysed by pyrimidine operon attenuation protein / uracil phosphoribosyltransferase: Hhal_0940.
- Riboflavin <=> FMN. FMN + H2O <=> Riboflavin + Orthophosphate (R00548, EC 3.1.3.102). Catalysed by FMN hydrolase / 5-amino-6-(5-phospho-D-ribitylamino)uracil phosphatase: Hhal_0261.
- Thiamin diphosphate <=> Thiamin triphosphate. Thiamin diphosphate + ADP <=> Thiamin triphosphate + AMP (R11319, EC 2.7.4.3). Catalysed by adenylate kinase: Hhal_1784.
- Inositol 1-phosphate <=> myo-Inositol. Inositol 1-phosphate + H2O <=> myo-Inositol + Orthophosphate (R01185, EC 3.1.3.25). Catalysed by myo-inositol-1(or 4)-monophosphatase: Hhal_1796.
- Menaquinone <=> Menaquinol. Menaquinone + H+ + NADH <=> Menaquinol + NAD+ (R02964, EC 1.6.5.2). Catalysed by NAD(P)H dehydrogenase (quinone): Hhal_0608, Hhal_0705.
- 2-Polyprenyl-6-methoxyphenol <=> 2-Polyprenyl-6-methoxy-1,4-benzoquinone. 2-Polyprenyl-6-methoxyphenol + Oxygen <=> 2-Polyprenyl-6-methoxy-1,4-benzoquinone + H2O (R08773, EC 1.14.13.-). Catalysed by 2-octaprenyl-6-methoxyphenol hydroxylase: Hhal_1186.
- 2-Polyprenyl-6-methoxy-1,4-benzoquinone <=> 2-Polyprenyl-3-methyl-6-methoxy-1,4-benzoquinone. 2-Polyprenyl-6-methoxy-1,4-benzoquinone + S-Adenosyl-L-methionine <=> 2-Polyprenyl-3-methyl-6-methoxy-1,4-benzoquinone + S-Adenosyl-L-homocysteine (R08774). Catalysed by demethylmenaquinone methyltransferase / 2-methoxy-6-polyprenyl-1,4-benzoquinol methylase: Hhal_1205.
- 2-Polyprenyl-3-methyl-6-methoxy-1,4-benzoquinone <=> 2-Polyprenyl-3-methyl-5-hydroxy-6-methoxy-1,4-benzoquinone. 2-Polyprenyl-3-methyl-6-methoxy-1,4-benzoquinone + Reduced acceptor + Oxygen <=> 2-Polyprenyl-3-methyl-5-hydroxy-6-methoxy-1,4-benzoquinone + Acceptor + H2O (R08775, EC 1.14.13.-). Catalysed by 3-demethoxyubiquinol 3-hydroxylase: Hhal_2225.
- Links Ubiquinol and Ubiquinone. 2 Ubiquinol + Oxygen + 4 H+ <=> 2 Ubiquinone + 2 H2O + 4 H+ (R11325, EC 7.1.1.7). Catalysed by cytochrome bd ubiquinol oxidase subunit I: Hhal_2420; cytochrome bd ubiquinol oxidase subunit II: Hhal_2419.
- meso-2,6-Diaminoheptanedioate <=> UDP-N-acetylmuramoyl-L-alanyl-gamma-D-glutamyl-meso-2,6-diaminopimelate. ATP + UDP-N-acetylmuramoyl-L-alanyl-D-glutamate + meso-2,6-Diaminoheptanedioate <=> ADP + Orthophosphate + UDP-N-acetylmuramoyl-L-alanyl-gamma-D-glutamyl-meso-2,6-diaminopimelate (R02788, EC 6.3.2.13). Catalysed by UDP-N-acetylmuramoyl-L-alanyl-D-glutamate--2,6-diaminopimelate ligase: Hhal_2096.
- UDP-N-acetylmuramoyl-L-alanyl-gamma-D-glutamyl-meso-2,6-diaminopimelate <=> UDP-N-acetylmuramoyl-L-alanyl-D-glutamyl-6-carboxy-L-lysyl-D-alanyl-D-alanine. ATP + UDP-N-acetylmuramoyl-L-alanyl-gamma-D-glutamyl-meso-2,6-diaminopimelate + D-Alanyl-D-alanine <=> ADP + Orthophosphate + UDP-N-acetylmuramoyl-L-alanyl-D-glutamyl-6-carboxy-L-lysyl-D-alanyl-D-alanine (R04617, EC 6.3.2.10). Catalysed by UDP-N-acetylmuramoyl-tripeptide--D-alanyl-D-alanine ligase: Hhal_2095.
- UDP-N-acetylmuramoyl-L-alanyl-D-glutamyl-6-carboxy-L-lysyl-D-alanyl-D-alanine <=> Undecaprenyl-diphospho-N-acetylmuramoyl-L-alanyl-D-glutamyl-meso-2,6-diaminopimeloyl-D-alanyl-D-alanine. UDP-N-acetylmuramoyl-L-alanyl-D-glutamyl-6-carboxy-L-lysyl-D-alanyl-D-alanine + di-trans,poly-cis-Undecaprenyl phosphate <=> UMP + Undecaprenyl-diphospho-N-acetylmuramoyl-L-alanyl-D-glutamyl-meso-2,6-diaminopimeloyl-D-alanyl-D-alanine (R05630, EC 2.7.8.13). Catalysed by phospho-N-acetylmuramoyl-pentapeptide-transferase: Hhal_2094.
- Undecaprenyl-diphospho-N-acetylmuramoyl-L-alanyl-D-glutamyl-meso-2,6-diaminopimeloyl-D-alanyl-D-alanine <=> Undecaprenyl-diphospho-N-acetylmuramoyl-(N-acetylglucosamine)-L-alanyl-D-glutamyl-meso-2,6-diaminopimeloyl-D-alanyl-D-alanine. Undecaprenyl-diphospho-N-acetylmuramoyl-L-alanyl-D-glutamyl-meso-2,6-diaminopimeloyl-D-alanyl-D-alanine + UDP-N-acetyl-alpha-D-glucosamine <=> Undecaprenyl-diphospho-N-acetylmuramoyl-(N-acetylglucosamine)-L-alanyl-D-glutamyl-meso-2,6-diaminopimeloyl-D-alanyl-D-alanine + UDP (R05032, EC 2.4.1.227). Catalysed by UDP-N-acetylglucosamine--N-acetylmuramyl-(pentapeptide) pyrophosphoryl-undecaprenol N-acetylglucosamine transferase: Hhal_2091.
- UDP-glucose <=> D-Glucose 1-phosphate. UDP-glucose + H2O <=> UMP + D-Glucose 1-phosphate (R00287, EC 3.6.1.9). Catalysed by nucleoside triphosphate diphosphatase: Hhal_0129.
- UDP-glucose <=> alpha,alpha'-Trehalose 6-phosphate. UDP-glucose + alpha-D-Glucose 6-phosphate <=> UDP + alpha,alpha'-Trehalose 6-phosphate (R02737, EC 2.4.1.15). Catalysed by trehalose 6-phosphate synthase: Hhal_1120.
- alpha,alpha'-Trehalose 6-phosphate <=> alpha,alpha-Trehalose. alpha,alpha'-Trehalose 6-phosphate + H2O <=> alpha,alpha-Trehalose + Orthophosphate (R02778, EC 3.1.3.12). Catalysed by trehalose 6-phosphate phosphatase: Hhal_0345.
- Cellulose <=> Cellodextrin. Cellulose + H2O <=> Cellulose + Cellodextrin (R11307, EC 3.2.1.4). Catalysed by endoglucanase: Hhal_0925.
- Cellodextrin <=> Cellobiose (R11308, EC 3.2.1.4). Catalysed by endoglucanase: Hhal_0925.
- O-Succinyl-L-homoserine <=> L-Homocysteine. O-Succinyl-L-homoserine + Hydrogen sulfide <=> L-Homocysteine + Succinate (R01288, EC 2.5.1.-). Catalysed by O-succinylhomoserine sulfhydrylase: Hhal_1797.
- 3-Hydroxyanthranilate <=> Cinnavalininate. 2 3-Hydroxyanthranilate + 4 Oxygen <=> Cinnavalininate + 2 Superoxide + 2 Hydrogen peroxide + 2 H+ (R02670, EC 1.11.1.21). Catalysed by catalase-peroxidase: Hhal_0547.
- Nicotinate D-ribonucleotide <=> Nicotinate. Nicotinate D-ribonucleotide + Diphosphate + ADP + Orthophosphate <=> Nicotinate + 5-Phospho-alpha-D-ribose 1-diphosphate + ATP + H2O + H+ (R01724, EC 6.3.4.21). Catalysed by nicotinate phosphoribosyltransferase: Hhal_1780.
- Nicotinate <=> Nicotinamide. Nicotinamide + H2O <=> Nicotinate + Ammonia (R01268, EC 3.5.1.19). Catalysed by nicotinamidase/pyrazinamidase: Hhal_1744.
- Nicotinate D-ribonucleotide <=> Deamino-NAD+. Deamino-NAD+ + H2O <=> AMP + Nicotinate D-ribonucleotide (R03004, EC 3.6.1.9). Catalysed by nucleoside triphosphate diphosphatase: Hhal_0129.
- Nicotinate D-ribonucleotide <=> Nicotinate D-ribonucleoside. Nicotinate D-ribonucleotide + H2O <=> Nicotinate D-ribonucleoside + Orthophosphate (R03346, EC 3.1.3.5). Catalysed by 5'/3'-nucleotidase: Hhal_1431.
- NAD+ <=> NADP+. ATP + NAD+ <=> ADP + NADP+ (R00104, EC 2.7.1.23). Catalysed by NAD+ kinase: Hhal_1479.
- NAD+ <=> Nicotinamide. NAD+ + Histone N6-acetyl-L-lysine + H2O <=> Nicotinamide + Histone-L-lysine + O-Acetyl-ADP-ribose + H+ (R10633, EC 2.3.1.286). Catalysed by NAD-dependent protein deacetylase/lipoamidase: Hhal_1597.
- NAD+ <=> Nicotinamide. NAD+ + Protein N6-acetyl-L-lysine + H2O <=> Nicotinamide + Protein lysine + O-Acetyl-ADP-ribose + H+ (R10634, EC 2.3.1.286). Catalysed by NAD-dependent protein deacetylase/lipoamidase: Hhal_1597.
